A KEGG organism pathway
Organism: Enterococcus faecalis V583 (Prokaryotes > Bacteria > Bacilli > Enterococcus)
Derived from the reference map by orthology, which does not show that the pathway is active here.

Reaction sequence 1
Step 1: D-Glucose 1-phosphate => dTDP-glucose. dTTP + D-Glucose 1-phosphate <=> Diphosphate + dTDP-glucose (R02328, EC 2.7.7.24). Catalysed by glucose-1-phosphate thymidylyltransferase: rfbA (EF2194).
Step 2: dTDP-glucose => dTDP-4-oxo-6-deoxy-D-glucose. dTDP-glucose <=> dTDP-4-oxo-6-deoxy-D-glucose + H2O (R06513, EC 4.2.1.46). Catalysed by dTDP-glucose 4,6-dehydratase: rfbB (EF2192).
Step 3: dTDP-4-oxo-6-deoxy-D-glucose <=> dTDP-4-dehydro-beta-L-rhamnose (R06514, EC 5.1.3.13). Catalysed by dTDP-4-dehydrorhamnose 3,5-epimerase: rfbC (EF2193).
Step 4: dTDP-4-dehydro-beta-L-rhamnose => dTDP-L-rhamnose. dTDP-L-rhamnose + NADP+ <=> dTDP-4-dehydro-beta-L-rhamnose + NADPH + H+ (R02777, EC 1.1.1.133). Catalysed by dTDP-4-dehydrorhamnose reductase: EF2191.

Further reactions
* D-Glucose 1-phosphate <=> D-Glucose 6-phosphate (R08639, EC 5.4.2.2). Catalysed by phosphoglucomutase: EF2425.
* 1D-myo-Inositol 3-phosphate => myo-Inositol. 1D-myo-Inositol 3-phosphate + H2O <=> myo-Inositol + Orthophosphate (R01187, EC 3.1.3.25). Catalysed by myo-inositol-1(or 4)-monophosphatase: EF2461.
* D-Glucose => D-Glucose 6-phosphate. ATP + D-Glucose <=> ADP + D-Glucose 6-phosphate (R00299, EC 2.7.1.2). Catalysed by glucokinase: glcK (EF2788).

Compounds on the reference map, across all species
D-Glucose; D-Glucose 6-phosphate; D-Glucose 1-phosphate; myo-Inositol; Streptomycin; dTDP-4-dehydro-beta-L-rhamnose; 2,4,6/3,5-Pentahydroxycyclohexanone; dTDP-glucose; Streptidine 6-phosphate; Streptomycin 6-phosphate; 1-Amino-1-deoxy-scyllo-inositol; Dihydrostreptomycin 6-phosphate; 1-Amino-1-deoxy-scyllo-inositol 4-phosphate; 1-Guanidino-1-deoxy-scyllo-inositol 4-phosphate; 1D-1-Guanidino-3-amino-1,3-dideoxy-scyllo-inositol; dTDP-L-rhamnose; dTDP-L-dihydrostreptose; 1D-myo-Inositol 3-phosphate; 1-Guanidino-1-deoxy-scyllo-inositol; 1D-1-Guanidino-1-deoxy-3-dehydro-scyllo-inositol; O-(1->4)-alpha-L-Dihydrostreptosyl-streptidine 6-phosphate; NDP-N-methyl-L-glucosamine; N1-Amidinostreptamine 6-phosphate; dTDP-4-oxo-6-deoxy-D-glucose

This pathway is Streptomycin biosynthesis - Enterococcus faecalis V583.
KEGG pathway efa00521
Class: Metabolism > Biosynthesis of other secondary metabolites

Streptomycin is an aminocyclitol-aminoglycoside antibiotic produced by Streptomyces griseus. Streptomycin consists of aminocyclitol (streptidine), 6-deoxyhexose (streptose), and N-methyl-L-glucosamine moieties, which are formed by independent biosynthetic pathways. All of the moieties are derived from D-glucose. The streptidine moiety is synthesized via myo-inositol, which is then oxidized at C-1 and transaminated to give scyllo-inosamine. After phosphorylation, the compound is transamidinated by arginine. The same procedure is repeated at the C-3 position. The streptose moiety is made from D-glucose via a dTDP-glucose pathway. The exact biosynthetic route for the N-methyl-L-glucosamine moiety is unknown, though the biosynthetic gene cluster have been proposed.

Modules complete in this genome
* dTDP-L-Rha biosynthesis, Glc-1P => dTDP-L-Rha (M00793)

Related pathways
* Polyketide sugar unit biosynthesis
